Metabolic pathways - Poecilia mexicana (shortfin molly) (part 13 of 14)
KEGG pathway pmei01100
Organism: Poecilia mexicana (shortfin molly) (Eukaryotes > Animals > Fishes > other Teleostei)
Projected from a reference pathway through KEGG orthologs, so not all of it need apply to this organism.

[Further reactions]
  N-Formyl-L-aspartate <=> L-Aspartate. N-Formyl-L-aspartate + H2O <=> Formate + L-Aspartate (R00526, EC 3.5.1.15). Catalysed by aspartoacylase: aspa.
  4-Trimethylammoniobutanal <=> 4-Trimethylammoniobutanoate. 4-Trimethylammoniobutanal + NAD+ + H2O <=> 4-Trimethylammoniobutanoate + NADH + H+ (R03283, EC 1.2.1.3, 1.2.1.47). Catalysed by aldehyde dehydrogenase (NAD+): aldh3a2b, aldh3a1, aldh16a1; aldehyde dehydrogenase family 9 member A1: aldh9a1a.1, aldh9a1b; aldehyde dehydrogenase family 7 member A1: aldh7a1.
  4-Trimethylammoniobutanoate <=> Carnitine. 4-Trimethylammoniobutanoate + 2-Oxoglutarate + Oxygen <=> Carnitine + Succinate + CO2 (R02397, EC 1.14.11.1). Catalysed by gamma-butyrobetaine dioxygenase: bbox1 (106912080).
  Pseudouridine <=> Pseudouridine 5'-phosphate. ATP + Pseudouridine <=> ADP + Pseudouridine 5'-phosphate (R03315, EC 2.7.1.83). Catalysed by pseudouridylate synthase / pseudouridine kinase: 106929100.
  D-myo-Inositol 1,3-bisphosphate <=> Inositol 1-phosphate. D-myo-Inositol 1,3-bisphosphate + H2O <=> Inositol 1-phosphate + Orthophosphate (R03330, EC 3.1.3.64). Catalysed by myotubularin: mtm1.
  Protein lysine <=> Procollagen 5-hydroxy-L-lysine. Protein lysine + 2-Oxoglutarate + Oxygen <=> Procollagen 5-hydroxy-L-lysine + Succinate + CO2 (R03376, EC 1.14.11.4). Catalysed by procollagen-lysine,2-oxoglutarate 5-dioxygenase 1: plod1a (106926567); procollagen-lysine,2-oxoglutarate 5-dioxygenase 2: plod2 (106916591); lysyl hydroxylase/galactosyltransferase/glucosyltransferase: plod3 (106904637).
  Procollagen 5-hydroxy-L-lysine <=> 5-(D-Galactosyloxy)-L-lysine-procollagen. UDP-alpha-D-galactose + Procollagen 5-hydroxy-L-lysine <=> UDP + 5-(D-Galactosyloxy)-L-lysine-procollagen (R03380, EC 2.4.1.50). Catalysed by collagen beta-1,O-galactosyltransferase: colgalt1a (106915629), cercam (106921880), 106922035, colgalt2b (106931153); lysyl hydroxylase/galactosyltransferase/glucosyltransferase: plod3.
  L-Hydroxylysine <=> 5-Phosphooxy-L-lysine. GTP + L-Hydroxylysine <=> GDP + 5-Phosphooxy-L-lysine (R03378, EC 2.7.1.81). Catalysed by hydroxylysine kinase: hykk.2 (106908687).
  5-Phosphooxy-L-lysine <=> L-2-Aminoadipate 6-semialdehyde. 5-Phosphooxy-L-lysine + H2O <=> L-2-Aminoadipate 6-semialdehyde + Ammonia + Orthophosphate (R10270, EC 4.2.3.134). Catalysed by 5-phosphonooxy-L-lysine phospho-lyase: phykpl (106934000).
  1-(1-Alkenyl)-sn-glycero-3-phosphoethanolamine <=> sn-Glycero-3-phosphoethanolamine. 1-(1-Alkenyl)-sn-glycero-3-phosphoethanolamine + H2O <=> Aldehyde + sn-Glycero-3-phosphoethanolamine (R03415, EC 3.3.2.2). Catalysed by alkenylglycerophosphocholine hydrolase: tmem86a (106927360), tmem86b (106931192).
  N6,N6,N6-Trimethyl-L-lysine <=> (3S)-3-Hydroxy-N6,N6,N6-trimethyl-L-lysine. N6,N6,N6-Trimethyl-L-lysine + 2-Oxoglutarate + Oxygen <=> (3S)-3-Hydroxy-N6,N6,N6-trimethyl-L-lysine + Succinate + CO2 (R03451, EC 1.14.11.8). Catalysed by trimethyllysine dioxygenase: tmlhe (106922780).
  1D-myo-Inositol 3,4,5,6-tetrakisphosphate <=> 1D-myo-Inositol 1,3,4,5,6-pentakisphosphate. ATP + 1D-myo-Inositol 3,4,5,6-tetrakisphosphate <=> ADP + 1D-myo-Inositol 1,3,4,5,6-pentakisphosphate (R03479, EC 2.7.1.134). Catalysed by inositol-1,3,4-trisphosphate 5/6-kinase / inositol-tetrakisphosphate 1-kinase: itpk1b.
  Phylloquinone <=> Vitamin K1 epoxide. Phylloquinone + Oxidized dithiothreitol + H2O <=> Vitamin K1 epoxide + Dithiothreitol (R03511, EC 1.17.4.4). Catalysed by vitamin-K-epoxide reductase (warfarin-sensitive): vkorc1 (106908662), vkorc1l1 (106934299).
  Vitamin K1 epoxide <=> Phylloquinol. Gla protein + Vitamin K1 epoxide + H2O <=> Gla protein precursor + Phylloquinol + CO2 + Oxygen (R05144, EC 4.1.1.90). Catalysed by vitamin K-dependent gamma-carboxylase: ggcx (106927956).
  2-Hydroxyglutarate <=> 2-Oxoglutarate. 2-Hydroxyglutarate + FAD <=> 2-Oxoglutarate + FADH2 (R03534, EC 1.1.99.2). Catalysed by 2-hydroxyglutarate dehydrogenase: l2hgdh (106922077).
  Carbamate <=> Carbamoyl phosphate. ATP + Carbamate <=> ADP + Carbamoyl phosphate (R01395, EC 6.3.5.5). Catalysed by carbamoyl-phosphate synthase / aspartate carbamoyltransferase / dihydroorotase: cad.
  L-Selenocysteine <=> L-Alanine + Hydrogen selenide. L-Selenocysteine + Reduced acceptor <=> Hydrogen selenide + L-Alanine + Acceptor (R03599, EC 4.4.1.16). Catalysed by selenocysteine lyase: scly (106925054).
  Hydrogen selenide <=> Selenophosphoric acid. ATP + Hydrogen selenide + H2O <=> AMP + Selenophosphoric acid + Orthophosphate (R03595, EC 2.7.9.3). Catalysed by selenide, water dikinase: sephs1 (106906028), sephs3 (106907786).
  Selenophosphoric acid <=> L-Selenocysteinyl-tRNA(Sec). O-Phosphoseryl-tRNA(Sec) + Selenophosphoric acid + H2O <=> L-Selenocysteinyl-tRNA(Sec) + 2 Orthophosphate (R08224, EC 2.9.1.2). Catalysed by O-phospho-L-seryl-tRNASec:L-selenocysteinyl-tRNA synthase: sepsecs (106929293).
  Linoleate <=> Phosphatidylcholine. Phosphatidylcholine + H2O <=> 1-Acyl-sn-glycero-3-phosphocholine + Linoleate (R07064, EC 3.1.1.4). Catalysed by secretory phospholipase A2: 106906564, pla2g1b, proca1, pla2g12a, 106921230, 106921618, 106921805, pla2g12b, pla2g10, pla2g3; phospholipase B1, membrane-associated: plb1, 106911127; cytosolic phospholipase A2: pla2g4ab, pla2g4c; calcium-independent phospholipase A2: pla2g6; HRAS-like suppressor 3: 106904304, 106906872, 106930250, 106933156.
  Glutaminyl-tRNA <=> L-Glutamine. ATP + L-Glutamine + tRNA(Gln) <=> AMP + Diphosphate + Glutaminyl-tRNA (R03652, EC 6.1.1.18). Catalysed by glutaminyl-tRNA synthetase: qars1 (106932083).
  L-Dopachrome <=> 5,6-Dihydroxyindole-2-carboxylate (R03673, EC 5.3.3.12). Catalysed by dopachrome tautomerase: dct (106922902).
  5,6-Dihydroxyindole <=> Indole-5,6-quinone. 2 5,6-Dihydroxyindole + Oxygen <=> 2 Indole-5,6-quinone + 2 H2O (R04884, EC 1.14.18.1). Catalysed by tyrosinase: 106914104, tyr.
  2-Dehydro-3-deoxy-L-fuconate <=> L-Fuconate. L-Fuconate <=> 2-Dehydro-3-deoxy-L-fuconate + H2O (R03688, EC 4.2.1.68). Catalysed by L-fuconate dehydratase: enosf1 (106915377).
  Aminoacetone <=> Methylglyoxal. Aminoacetone + H2O + Oxygen <=> Methylglyoxal + Ammonia + Hydrogen peroxide (R02529, EC 1.4.3.21, 1.4.3.4). Catalysed by monoamine oxidase: 106925474, maoa; primary-amine oxidase: aoc2.
  Linoleoyl-CoA <=> gamma-Linolenoyl-CoA. Linoleoyl-CoA + 2 Ferrocytochrome b5 + Oxygen + 2 H+ <=> gamma-Linolenoyl-CoA + 2 Ferricytochrome b5 + 2 H2O (R03814, EC 1.14.19.3). Catalysed by acyl-CoA 6-desaturase (Delta-6 desaturase): 106921859, 106921860, fads2 (106921863).
  Phylloquinone <=> Phylloquinol. Phylloquinone + NADH + H+ <=> Phylloquinol + NAD+ (R03816, EC 1.6.5.2). Catalysed by NAD(P)H dehydrogenase (quinone): 106908846, 106921904, 106921905.
  Tryparedoxin <=> Tryparedoxin disulfide. 2'-Deoxyribonucleoside diphosphate + Tryparedoxin disulfide + H2O <=> Ribonucleoside diphosphate + Tryparedoxin (R08363, EC 1.17.4.1). Catalysed by ribonucleoside-diphosphate reductase subunit M1: 106920178, 106922180; ribonucleoside-diphosphate reductase subunit M2: rrm2b, rrm2.
  Protein lysine <=> Protein N6-methyl-L-lysine. Protein lysine + S-Adenosyl-L-methionine <=> Protein N6-methyl-L-lysine + S-Adenosyl-L-homocysteine (R03875, EC 2.1.1.354, 2.1.1.355, 2.1.1.356, 2.1.1.357, 2.1.1.359, 2.1.1.360, 2.1.1.361, 2.1.1.364, 2.1.1.367, 2.1.1.370, 2.1.1.371, 2.1.1.60). Catalysed by [histone H3]-lysine9 N-methyltransferase (ecotropic virus integration site 1 protein): mecom (106922470); [histone H3]-lysine4 N-trimethyltransferase ASH1L: ash1l (106917899), ash1l (106918176); [histone H3]-lysine4 N-trimethyltransferase MLL1: kmt2a (106908737); [histone H3]-lysine4 N-trimethyltransferase MLL2: kmt2d (106921544); [histone H3]-lysine4 N-trimethyltransferase MLL3: kmt2cb (106919800), 106934157; [histone H3]-lysine4 N-trimethyltransferase MLL5: kmt2e (106924679); [histone H3]-lysine9 N-trimethyltransferase SUV39H: suv39h1b (106928341); [histone H3]-lysine9 N-trimethyltransferase EHMT: ehmt1a (106905943), 106920575, ehmt2 (106931605); [histone H3]-lysine4 N-trimethyltransferase SETD1: setd1a (106906014), 106921080, setd1ba (106924260); [histone H3]-lysine36 N-trimethyltransferase: setd2 (106906609); [histone H3]-lysine36 N-dimethyltransferase NSD2: nsd2 (106922539); [histone H3]-lysine4 N-dimethyltransferase / [histone H3]-lysine27 N-dimethyltransferase: nsd3 (106921735); [histone H3]-lysine4/36 N-trimethyltransferase SMYD: smyd2 (106905710), smyd2a (106924145), smyd1a (106927050), smyd1b (106930083), smyd3 (106931975); [histone H3]-lysine79 N-trimethyltransferase: dot1l (106908766), dot1l (106920479); [histone H4]-lysine20 N-methyltransferase SETD8: kmt5ab (106909822), kmt5aa (106925250), 106928543, 106929479; [histone H3]-lysine27 N-trimethyltransferase EZH2: ezh2 (106927381); [histone H3]-lysine4 N-methyltransferase: setd7 (106911657); [histone H3]-lysine9 N-trimethyltransferase PRDM2: prdm2b (106924825), prdm2a (106928594); [histone H3]-lysine36 N-dimethyltransferase SETMAR: setmar (106909194); [histone H3]-lysine4 N-trimethyltransferase MLL4: kmt2ba (106919951), kmt2bb (106928418); [histone H3]-lysine36 N-dimethyltransferase NSD1: 106925649, 106933171; [histone H3]-lysine27 N-trimethyltransferase EZH1: ezh1 (106917493); [histone H3]-lysine9 N-trimethyltransferase SETDB2: setdb2 (106906045); calmodulin-lysine N-methyltransferase: camkmt (106909470); [histone H4]-lysine20 N-methyltransferase PRDM6: prdm6 (106918989); [histone H3]-lysine4 N-trimethyltransferase PRDM7/9: prdm9 (106932420); [histone H3]-lysine9 N-methyltransferase: prdm16 (106931565).
  Protein N6-methyl-L-lysine <=> Protein N6,N6-dimethyl-L-lysine. S-Adenosyl-L-methionine + Protein N6-methyl-L-lysine <=> S-Adenosyl-L-homocysteine + Protein N6,N6-dimethyl-L-lysine (R04866, EC 2.1.1.354, 2.1.1.355, 2.1.1.356, 2.1.1.357, 2.1.1.359, 2.1.1.360, 2.1.1.362, 2.1.1.370, 2.1.1.371, 2.1.1.60). Catalysed by [histone H3]-lysine4 N-trimethyltransferase ASH1L: ash1l; [histone H3]-lysine4 N-trimethyltransferase MLL1: kmt2a; [histone H3]-lysine4 N-trimethyltransferase MLL2: kmt2d; [histone H3]-lysine4 N-trimethyltransferase MLL3: kmt2cb, 106934157; [histone H3]-lysine4 N-trimethyltransferase MLL5: kmt2e; [histone H3]-lysine9 N-trimethyltransferase SUV39H: suv39h1b; [histone H3]-lysine9 N-trimethyltransferase EHMT: ehmt1a, 106920575, ehmt2; [histone H3]-lysine4 N-trimethyltransferase SETD1: setd1a, 106921080, setd1ba; [histone H3]-lysine36 N-trimethyltransferase: setd2; [histone H3]-lysine36 N-dimethyltransferase NSD2: nsd2; [histone H3]-lysine4 N-dimethyltransferase / [histone H3]-lysine27 N-dimethyltransferase: nsd3; [histone H3]-lysine4/36 N-trimethyltransferase SMYD: smyd2, smyd2a, smyd1a, smyd1b, smyd3; [histone H3]-lysine79 N-trimethyltransferase: dot1l; [histone H4]-N-methyl-L-lysine20 N-methyltransferase: kmt5b (106904685); [histone H3]-lysine27 N-trimethyltransferase EZH2: ezh2; [histone H3]-lysine9 N-trimethyltransferase PRDM2: prdm2b, prdm2a; [histone H3]-lysine36 N-dimethyltransferase SETMAR: setmar; [histone H3]-lysine4 N-trimethyltransferase MLL4: kmt2ba, kmt2bb; [histone H3]-lysine36 N-dimethyltransferase NSD1: 106925649, 106933171; [histone H3]-lysine27 N-trimethyltransferase EZH1: ezh1; [histone H3]-lysine9 N-trimethyltransferase SETDB2: setdb2; calmodulin-lysine N-methyltransferase: camkmt; [histone H3]-lysine4 N-trimethyltransferase PRDM7/9: prdm9.
  Protein N6,N6-dimethyl-L-lysine <=> Protein N6,N6,N6-trimethyl-L-lysine. S-Adenosyl-L-methionine + Protein N6,N6-dimethyl-L-lysine <=> S-Adenosyl-L-homocysteine + Protein N6,N6,N6-trimethyl-L-lysine (R04867, EC 2.1.1.354, 2.1.1.355, 2.1.1.356, 2.1.1.359, 2.1.1.360, 2.1.1.366, 2.1.1.60). Catalysed by [histone H3]-lysine4 N-trimethyltransferase ASH1L: ash1l; [histone H3]-lysine4 N-trimethyltransferase MLL1: kmt2a; [histone H3]-lysine4 N-trimethyltransferase MLL2: kmt2d; [histone H3]-lysine4 N-trimethyltransferase MLL3: kmt2cb, 106934157; [histone H3]-lysine4 N-trimethyltransferase MLL5: kmt2e; [histone H3]-lysine9 N-trimethyltransferase SUV39H: suv39h1b; [histone H3]-lysine9 N-trimethyltransferase EHMT: ehmt1a, 106920575, ehmt2; [histone H3]-N6,N6-dimethyl-lysine9 N-methyltransferase: setdb1b (106922006); [histone H3]-lysine4 N-trimethyltransferase SETD1: setd1a, 106921080, setd1ba; [histone H3]-lysine36 N-trimethyltransferase: setd2; [histone H3]-lysine36 N-dimethyltransferase NSD2: nsd2; [histone H3]-lysine4 N-dimethyltransferase / [histone H3]-lysine27 N-dimethyltransferase: nsd3; [histone H3]-lysine4/36 N-trimethyltransferase SMYD: smyd2, smyd2a, smyd1a, smyd1b, smyd3; [histone H3]-lysine79 N-trimethyltransferase: dot1l; [histone H3]-lysine27 N-trimethyltransferase EZH2: ezh2; [histone H3]-lysine9 N-trimethyltransferase PRDM2: prdm2b, prdm2a; [histone H3]-lysine4 N-trimethyltransferase MLL4: kmt2ba, kmt2bb; [histone H3]-lysine36 N-dimethyltransferase NSD1: 106925649, 106933171; [histone H3]-lysine27 N-trimethyltransferase EZH1: ezh1; [histone H3]-lysine9 N-trimethyltransferase SETDB2: setdb2; calmodulin-lysine N-methyltransferase: camkmt; [histone H3]-lysine4 N-trimethyltransferase PRDM7/9: prdm9.
  Glutaminyl-tRNA <=> L-Glutamyl-tRNA(Gln). Glutaminyl-tRNA + L-Glutamate + Orthophosphate + ADP <=> L-Glutamyl-tRNA(Gln) + L-Glutamine + ATP + H2O (R03905, EC 6.3.5.7). Catalysed by aspartyl-tRNA(Asn)/glutamyl-tRNA(Gln) amidotransferase subunit A: qrsl1 (106929102); aspartyl-tRNA(Asn)/glutamyl-tRNA(Gln) amidotransferase subunit B: gatb (106932186); aspartyl-tRNA(Asn)/glutamyl-tRNA(Gln) amidotransferase subunit C: gatc (106918261).
  Chondroitin <=> Dermatan (R04104, EC 5.1.3.19). Catalysed by chondroitin-glucuronate 5-epimerase: dse (106912222), 106912709, dselb (106930761).
  3-Hydroxyisovaleryl-CoA <=> 3-Methylcrotonyl-CoA. 3-Hydroxyisovaleryl-CoA <=> 3-Methylcrotonyl-CoA + H2O (R04137, EC 4.2.1.17). Catalysed by enoyl-CoA hydratase: echs1; enoyl-CoA hydratase / 3-hydroxyacyl-CoA dehydrogenase / 3,2-trans-enoyl-CoA isomerase: ehhadh; enoyl-CoA hydratase / long-chain 3-hydroxyacyl-CoA dehydrogenase: hadhab.
  2-Acyl-1-alkyl-sn-glycero-3-phosphate <=> 1-Alkyl-2-acylglycerol. 2-Acyl-1-alkyl-sn-glycero-3-phosphate + H2O <=> 1-Alkyl-2-acylglycerol + Orthophosphate (R04162, EC 3.1.3.4). Catalysed by phospholipid phosphatase: plpp1a, plpp2b, 106922041, plpp2a, 106924717, plpp3, ppap2d.
  Globoside <=> alpha-D-Galactosyl-(1->4)-beta-D-galactosyl-(1->4)-beta-D-glucosyl-(1<->1)-ceramide. alpha-D-Galactosyl-(1->4)-beta-D-galactosyl-(1->4)-beta-D-glucosyl-(1<->1)-ceramide + N-Acetyl-D-galactosamine <=> Globoside + H2O (R04184, EC 3.2.1.52). Catalysed by hexosaminidase: hexb, hexa.
  alpha-D-Galactosyl-(1->4)-beta-D-galactosyl-(1->4)-beta-D-glucosyl-(1<->1)-ceramide <=> Lactosylceramide. alpha-D-Galactosyl-(1->4)-beta-D-galactosyl-(1->4)-beta-D-glucosyl-(1<->1)-ceramide + H2O <=> D-Galactose + Lactosylceramide (R03618, EC 3.2.1.22). Catalysed by alpha-galactosidase: gla.
  (2S,3S)-3-Hydroxy-2-methylbutanoyl-CoA <=> 2-Methylacetoacetyl-CoA. (2S,3S)-3-Hydroxy-2-methylbutanoyl-CoA + NAD+ <=> 2-Methylacetoacetyl-CoA + NADH + H+ (R04203, EC 1.1.1.178, 1.1.1.35). Catalysed by 3-hydroxyacyl-CoA dehydrogenase: hadh; enoyl-CoA hydratase / 3-hydroxyacyl-CoA dehydrogenase / 3,2-trans-enoyl-CoA isomerase: ehhadh; 3-hydroxyacyl-CoA dehydrogenase / 3-hydroxy-2-methylbutyryl-CoA dehydrogenase: hsd17b10 (106932965).
  (2S,3S)-3-Hydroxy-2-methylbutanoyl-CoA <=> 2-Methylbut-2-enoyl-CoA. (2S,3S)-3-Hydroxy-2-methylbutanoyl-CoA <=> 2-Methylbut-2-enoyl-CoA + H2O (R04204, EC 4.2.1.17). Catalysed by enoyl-CoA hydratase: echs1; enoyl-CoA hydratase / 3-hydroxyacyl-CoA dehydrogenase / 3,2-trans-enoyl-CoA isomerase: ehhadh; enoyl-CoA hydratase / long-chain 3-hydroxyacyl-CoA dehydrogenase: hadhab.
  2-Methylbut-2-enoyl-CoA <=> (S)-2-Methylbutanoyl-CoA. (S)-2-Methylbutanoyl-CoA + Acceptor <=> 2-Methylbut-2-enoyl-CoA + Reduced acceptor (R03172, EC 1.3.8.1, 1.3.8.5, 1.3.8.7). Catalysed by butyryl-CoA dehydrogenase: acads; acyl-CoA dehydrogenase: acadm; short-chain 2-methylacyl-CoA dehydrogenase: acadsb.
  2-Aminoethylphosphonate <=> CMP-2-aminoethylphosphonate. CTP + 2-Aminoethylphosphonate <=> Diphosphate + CMP-2-aminoethylphosphonate (R04247, EC 2.7.7.14). Catalysed by ethanolamine-phosphate cytidylyltransferase: pcyt2, 106920093.
  CMP-2-aminoethylphosphonate <=> Diacylglyceryl-2-aminoethylphosphonate. CMP-2-aminoethylphosphonate + 1,2-Diacyl-sn-glycerol <=> CMP + Diacylglyceryl-2-aminoethylphosphonate (R04920, EC 2.7.8.1). Catalysed by ethanolaminephosphotransferase: selenoi; choline/ethanolamine phosphotransferase: cept1b.
  trans-3-Hydroxy-L-proline <=> 1-Pyrroline-2-carboxylate. trans-3-Hydroxy-L-proline <=> 1-Pyrroline-2-carboxylate + H2O (R04374, EC 4.2.1.77). Catalysed by trans-L-3-hydroxyproline dehydratase: l3hypdh (106919669).
  1-(1-Alkenyl)-sn-glycero-3-phosphoethanolamine <=> O-1-Alk-1-enyl-2-acyl-sn-glycero-3-phosphoethanolamine. Acyl-CoA + 1-(1-Alkenyl)-sn-glycero-3-phosphoethanolamine <=> CoA + O-1-Alk-1-enyl-2-acyl-sn-glycero-3-phosphoethanolamine (R04413, EC 2.3.1.121). Catalysed by lysophospholipid acyltransferase: lpcat4.
  O-1-Alk-1-enyl-2-acyl-sn-glycero-3-phosphoethanolamine <=> 1-Alkyl-2-acylglycerophosphoethanolamine. 1-Alkyl-2-acylglycerophosphoethanolamine + 2 Ferrocytochrome b5 + Oxygen + 2 H+ <=> O-1-Alk-1-enyl-2-acyl-sn-glycero-3-phosphoethanolamine + 2 Ferricytochrome b5 + 2 H2O (R04571, EC 1.14.19.77). Catalysed by plasmanylethanolamine desaturase: peds1b (106916791), peds1a (106921426).
  O-1-Alk-1-enyl-2-acyl-sn-glycero-3-phosphoethanolamine <=> 1-Alkenyl-2-acylglycerol. O-1-Alk-1-enyl-2-acyl-sn-glycero-3-phosphoethanolamine + CMP <=> 1-Alkenyl-2-acylglycerol + CDP-ethanolamine (R07384, EC 2.7.8.1). Catalysed by ethanolaminephosphotransferase: selenoi; choline/ethanolamine phosphotransferase: cept1b.
  O-1-Alk-1-enyl-2-acyl-sn-glycero-3-phosphoethanolamine <=> 2-Acyl-1-(1-alkenyl)-sn-glycero-3-phosphate. O-1-Alk-1-enyl-2-acyl-sn-glycero-3-phosphoethanolamine + H2O <=> 2-Acyl-1-(1-alkenyl)-sn-glycero-3-phosphate + Ethanolamine (R07385, EC 3.1.4.4). Catalysed by phospholipase D1/2: pld2, pld1b, pld1a; phospholipase D3/4: pld4, pld3, pld7.
  Phosphatidylinositol-3,4,5-trisphosphate <=> 1-Phosphatidyl-D-myo-inositol 4,5-bisphosphate. Phosphatidylinositol-3,4,5-trisphosphate + H2O <=> 1-Phosphatidyl-D-myo-inositol 4,5-bisphosphate + Orthophosphate (R04513, EC 3.1.3.67). Catalysed by phosphatidylinositol-3,4,5-trisphosphate 3-phosphatase and dual-specificity protein phosphatase PTEN: ptenb, ptena.
  Phosphatidylinositol-3,4,5-trisphosphate <=> 1-Phosphatidyl-D-myo-inositol 4,5-bisphosphate. ATP + 1-Phosphatidyl-D-myo-inositol 4,5-bisphosphate <=> ADP + Phosphatidylinositol-3,4,5-trisphosphate (R04545, EC 2.7.1.153). Catalysed by phosphatidylinositol-4,5-bisphosphate 3-kinase catalytic subunit alpha/beta/delta: 106906548, pik3cd (106917126), 106920607, pik3ca (106928990), pik3cb (106930552); phosphatidylinositol-4,5-bisphosphate 3-kinase catalytic subunit gamma: 106905118, pik3cg (106910053), 106934247.
  D-Galactosyl-N-acetyl-D-galactosaminyl-(N-acetylneuraminyl)-D-galactosyl-D-glucosylceramide <=> N-Acetyl-D-galactosaminyl-(N-acetylneuraminyl)-D-galactosyl-D-glucosylceramide. D-Galactosyl-N-acetyl-D-galactosaminyl-(N-acetylneuraminyl)-D-galactosyl-D-glucosylceramide + H2O <=> N-Acetyl-D-galactosaminyl-(N-acetylneuraminyl)-D-galactosyl-D-glucosylceramide + D-Galactose (R04633, EC 3.2.1.23). Catalysed by beta-galactosidase: glb1.
  N-Acetyl-D-galactosaminyl-(N-acetylneuraminyl)-D-galactosyl-D-glucosylceramide <=> GM3. N-Acetyl-D-galactosaminyl-(N-acetylneuraminyl)-D-galactosyl-D-glucosylceramide + H2O <=> GM3 + N-Acetyl-D-galactosamine (R04586, EC 3.2.1.52). Catalysed by hexosaminidase: hexb, hexa.
  GM3 <=> Lactosylceramide. Lactosylceramide + N-Acetylneuraminate <=> GM3 + H2O (R03491, EC 3.2.1.18). Catalysed by sialidase-1: neu1; sialidase-2/3/4: 106904264, 106908991, 106908992, 106914710, 106915126, 106923486, neu4.
  17alpha,21-Dihydroxy-5beta-pregnane-3,11,20-trione <=> Cortisone. 17alpha,21-Dihydroxy-5beta-pregnane-3,11,20-trione + NADP+ <=> Cortisone + NADPH + H+ (R02893, EC 1.3.1.3). Catalysed by 3-oxo-5-beta-steroid 4-dehydrogenase: 106916617, 106917221.
  Dihydrocortisol <=> Cortisol. Dihydrocortisol + NADP+ <=> Cortisol + NADPH + H+ (R02841, EC 1.3.1.3). Catalysed by 3-oxo-5-beta-steroid 4-dehydrogenase: 106916617, 106917221.
  21-Deoxycortisol <=> 11beta-Hydroxyprogesterone. 21-Deoxycortisol + [Oxidized NADPH---hemoprotein reductase] + H2O <=> 11beta-Hydroxyprogesterone + [Reduced NADPH---hemoprotein reductase] + Oxygen (R04852, EC 1.14.14.19). Catalysed by steroid 17alpha-monooxygenase / 17alpha-hydroxyprogesterone deacetylase: cyp17a1, cyp17a2.
  5-Hydroxyindoleacetaldehyde <=> 5-Hydroxyindoleacetate. 5-Hydroxyindoleacetaldehyde + NAD+ + H2O <=> 5-Hydroxyindoleacetate + H+ + NADH (R04903, EC 1.2.1.3). Catalysed by aldehyde dehydrogenase (NAD+): aldh3a2b, aldh3a1, aldh16a1; aldehyde dehydrogenase family 9 member A1: aldh9a1a.1, aldh9a1b; aldehyde dehydrogenase family 7 member A1: aldh7a1.
  5-Hydroxyindoleacetaldehyde <=> 5-Hydroxyindoleacetate. 5-Hydroxyindoleacetaldehyde + Oxygen + H2O <=> 5-Hydroxyindoleacetate + Hydrogen peroxide (R04904, EC 1.2.3.1). Catalysed by aldehyde oxidase: aox6.
  5-Hydroxykynurenamine <=> 4,6-Dihydroxyquinoline. 5-Hydroxykynurenamine + H2O + Oxygen <=> 4,6-Dihydroxyquinoline + Ammonia + Hydrogen peroxide + H2O (R04908, EC 1.4.3.4). Catalysed by monoamine oxidase: 106925474, maoa.
  5-Hydroxykynurenamine <=> 5-Hydroxykynurenine. 5-Hydroxykynurenamine + CO2 <=> 5-Hydroxykynurenine (R04909, EC 4.1.1.28). Catalysed by aromatic-L-amino-acid/L-tryptophan decarboxylase: ddc.
  Se-Methyl-L-selenocysteine <=> Methaneselenol. Se-Methyl-L-selenocysteine + H2O <=> Pyruvate + Ammonia + Methaneselenol (R09366, EC 4.4.1.1, 4.4.1.13). Catalysed by kynurenine---oxoglutarate transaminase / cysteine-S-conjugate beta-lyase / glutamine---phenylpyruvate transaminase: kyat1, ccbl2, 106930101; cystathionine gamma-lyase: cth.
  L-Selenocystathionine <=> Selenohomocysteine. L-Selenocystathionine + H2O <=> Selenohomocysteine + Ammonia + Pyruvate (R04941, EC 4.4.1.13). Catalysed by kynurenine---oxoglutarate transaminase / cysteine-S-conjugate beta-lyase / glutamine---phenylpyruvate transaminase: kyat1, ccbl2, 106930101.
  Selenohomocysteine <=> L-Selenomethionine. Selenohomocysteine + 5-Methyltetrahydropteroyltri-L-glutamate <=> L-Selenomethionine + Tetrahydropteroyltri-L-glutamate (R09365, EC 2.1.1.13). Catalysed by 5-methyltetrahydrofolate--homocysteine methyltransferase: mtr.
  L-Selenomethionine <=> Methaneselenol. L-Selenomethionine + H2O <=> Methaneselenol + Ammonia + 2-Oxobutanoate (R04770, EC 4.4.1.1). Catalysed by cystathionine gamma-lyase: cth.
  L-Selenomethionine <=> Selenomethionyl-tRNA(Met). ATP + L-Selenomethionine + tRNA(Met) <=> AMP + Diphosphate + Selenomethionyl-tRNA(Met) (R04773, EC 6.1.1.10). Catalysed by methionyl-tRNA synthetase: mars2 (106920037), mars1 (106928353).
  D-Urobilinogen <=> Bilirubin beta-diglucuronide. Bilirubin beta-diglucuronide + 2 H2O + 3 Reduced acceptor <=> D-Urobilinogen + 2 D-Glucuronate + 3 Acceptor (R04979, EC 3.2.1.31). Catalysed by beta-glucuronidase: gusb.
  GA1 <=> GA2. GA1 + H2O <=> GA2 + D-Galactose (R05112, EC 3.2.1.23). Catalysed by beta-galactosidase: glb1.
  GA2 <=> Lactosylceramide. GA2 + H2O <=> Lactosylceramide + N-Acetyl-D-galactosamine (R03492, EC 3.2.1.52). Catalysed by hexosaminidase: hexb, hexa.
  trans-3-Chloroacrylic acid <=> trans-3-Chloroallyl aldehyde. trans-3-Chloroallyl aldehyde + H2O <=> trans-3-Chloroacrylic acid + 2 H+ (R05237, EC 1.2.1.3). Catalysed by aldehyde dehydrogenase (NAD+): aldh3a2b, aldh3a1, aldh16a1.
  trans-3-Chloroallyl aldehyde <=> trans-3-Chloro-2-propene-1-ol. trans-3-Chloro-2-propene-1-ol + NAD+ <=> trans-3-Chloroallyl aldehyde + NADH + H+ (R05233, EC 1.1.1.1). Catalysed by S-(hydroxymethyl)glutathione dehydrogenase / alcohol dehydrogenase: 106907857, 106907858, 106907859, 106924986, adh5.
  cis-3-Chloroacrylic acid <=> cis-3-Chloroallyl aldehyde. cis-3-Chloroallyl aldehyde + H2O <=> cis-3-Chloroacrylic acid + 2 H+ (R05238, EC 1.2.1.3). Catalysed by aldehyde dehydrogenase (NAD+): aldh3a2b, aldh3a1, aldh16a1.
  cis-3-Chloroallyl aldehyde <=> cis-3-Chloro-2-propene-1-ol. cis-3-Chloro-2-propene-1-ol + NAD+ <=> cis-3-Chloroallyl aldehyde + NADH + H+ (R05234, EC 1.1.1.1). Catalysed by S-(hydroxymethyl)glutathione dehydrogenase / alcohol dehydrogenase: 106907857, 106907858, 106907859, 106924986, adh5.
  Chloroacetic acid <=> Chloroacetaldehyde. Chloroacetaldehyde + NAD+ + H2O <=> Chloroacetic acid + NADH + H+ (R05286, EC 1.2.1.3). Catalysed by aldehyde dehydrogenase (NAD+): aldh3a2b, aldh3a1, aldh16a1.
  cis-2-Chloro-4-carboxymethylenebut-2-en-1,4-olide <=> 2-Chloromaleylacetate. cis-2-Chloro-4-carboxymethylenebut-2-en-1,4-olide + H2O <=> 2-Chloromaleylacetate (R05511, EC 3.1.1.45). Catalysed by carboxymethylenebutenolidase: cmbl.
  Reduced riboflavin <=> Riboflavin. Reduced riboflavin + NADP+ <=> Riboflavin + NADPH + H+ (R05707, EC 1.5.1.30). Catalysed by biliverdin reductase / flavin reductase: blvrb.
  1-Phosphatidyl-1D-myo-inositol 3,5-bisphosphate <=> 1-Phosphatidyl-1D-myo-inositol 3-phosphate. ATP + 1-Phosphatidyl-1D-myo-inositol 3-phosphate <=> ADP + 1-Phosphatidyl-1D-myo-inositol 3,5-bisphosphate (R05802, EC 2.7.1.150). Catalysed by 1-phosphatidylinositol-3-phosphate 5-kinase: pikfyve (106933237).
  Sialyl-Tn antigen <=> Tn antigen. CMP-N-acetylneuraminate + Tn antigen <=> CMP + Sialyl-Tn antigen (R05911, EC 2.4.3.3). Catalysed by alpha-N-acetylgalactosaminide alpha-2,6-sialyltransferase (sialyltransferase 7A): 106927457, 106927480, 106927481.
  GD1a <=> GM1b. CMP-N-acetylneuraminate + GM1b <=> CMP + GD1a (R05959, EC 2.4.3.7). Catalysed by N-acetylgalactosaminide alpha-2,6-sialyltransferase (sialyltransferase 7C): st6galnac3; N-acetylgalactosaminide alpha-2,6-sialyltransferase (sialyltransferase 7D): st6galnac4; N-acetylgalactosaminide alpha-2,6-sialyltransferase (sialyltransferase 7E): st6galnac5a (106922378), st6galnac5b (106925915).
  Forssman antigen <=> Globoside. UDP-N-acetyl-D-galactosamine + Globoside <=> UDP + Forssman antigen (R05965, EC 2.4.1.88). Catalysed by globoside alpha-N-acetylgalactosaminyltransferase: 106922789, 106924471, 106927187.
  Forssman antigen <=> Globoside. H2O + Forssman antigen <=> N-Acetyl-D-galactosamine + Globoside (R05966, EC 3.2.1.49). Catalysed by alpha-N-acetylgalactosaminidase: naga (106920818).
  Sialyl-3-paragloboside <=> IV3NeuAc,III3Fuc-nLc4Cer. GDP-L-fucose + Sialyl-3-paragloboside <=> GDP + IV3NeuAc,III3Fuc-nLc4Cer (R06075, EC 2.4.1.-). Catalysed by galactoside alpha-1,3-fucosyltransferase 4: 106931422; galactoside alpha-1,3-fucosyltransferase 7: 106910004, 106918309, fut7 (106918319).
  L-Allothreonine <=> Glycine. L-Allothreonine <=> Glycine + Acetaldehyde (R06171, EC 4.1.2.48). Catalysed by threonine aldolase: tha1.
  20-HETE <=> Arachidonate. Arachidonate + [Reduced NADPH---hemoprotein reductase] + Oxygen <=> 20-HETE + [Oxidized NADPH---hemoprotein reductase] + H2O (R07041, EC 1.14.14.80). Catalysed by long-chain fatty acid omega-monooxygenase: cyp2u1 (106930849).
  11H-14,15-EETA <=> 15(S)-HPETE. 15(S)-HPETE <=> 11H-14,15-EETA (R07043, EC 1.14.14.1). Catalysed by cytochrome P450 family 2 subfamily J: 106908422, 106908423, 106917754, 106917779, 106917780.
  15(S)-HPETE <=> Arachidonate. Arachidonate + Oxygen <=> 15(S)-HPETE (R01593, EC 1.13.11.33). Catalysed by arachidonate 15-lipoxygenase (second type) / 8-lipoxygenase (S-type): 106906711, 106909730, 106909731, 106917334, 106922288, 106925463.
